Tryptophan metabolism in Acinetobacter junii SH205
Subsystem of panAcinetobacter_junii (opencobra/cobratoolbox), a genome-scale metabolic model of Acinetobacter junii SH205. It holds 10 reactions and 13 genes.

1. Acetyl Coenzyme A C-Acetyltransferase, EC 2.3.1.9
   2 Acetyl-CoA <=> Acetoacetyl-CoA + CoA  (cytosol)
   Genes: 575587.3.peg.1177 or 575587.3.peg.1177 or 575587.3.peg.1188 or 575587.3.peg.2363 or 575587.3.peg.2363 or 575587.3.peg.525 or 575587.3.peg.525 or 575587.3.peg.835

2. anthranilate synthase, EC 4.1.3.27
   chorismate + L-glutamine => anthranilate + L-glutamate + H+ + Pyruvate  (cytosol)
   Genes: 575587.3.peg.2338 and 575587.3.peg.373

3. anthranilate phosphoribosyltransferase, EC 2.4.2.18
   anthranilate + 5-Phospho-alpha-D-ribose 1-diphosphate => Diphosphate + N-(5-Phospho-D-ribosyl)anthranilate  (cytosol)
   Genes: 575587.3.peg.370

4. phosphoribosylanthranilate isomerase, EC 5.3.1.24
   N-(5-Phospho-D-ribosyl)anthranilate <=> 1-(2-Carboxyphenylamino)-1-deoxy-D-ribulose 5-phosphate  (cytosol)
   Genes: 575587.3.peg.634

5. indole-3-glycerol-phosphate synthase, EC 4.1.1.48
   1-(2-Carboxyphenylamino)-1-deoxy-D-ribulose 5-phosphate + H+ => C-(3-Indolyl)-glycerol 3-phosphate + CO2 + H2O  (cytosol)
   Genes: 575587.3.peg.369

6. tryptophan synthase (indoleglycerol phosphate), EC 4.2.1.20
   C-(3-Indolyl)-glycerol 3-phosphate + L-serine => Glyceraldehyde 3-phosphate + H2O + L-tryptophan  (cytosol)
   Genes: 575587.3.peg.635 and 575587.3.peg.903

7. tryptophan transaminase, EC 2.6.1.27
   2-Oxoglutarate + L-tryptophan <=> L-glutamate + Indolepyruvate  (cytosol)
   Genes: 575587.3.peg.1768

8. tryptophan synthase (indoleglycerol phosphate), EC 4.1.2.8, 4.2.1.20
   C-(3-Indolyl)-glycerol 3-phosphate => Glyceraldehyde 3-phosphate + Indole  (cytosol)
   Genes: 575587.3.peg.635 and 575587.3.peg.903

9. tryptophan synthase (indole), EC 4.2.1.122, 4.2.1.20
   Indole + L-serine => H2O + L-tryptophan  (cytosol)
   Genes: 575587.3.peg.635 and 575587.3.peg.903

10. anthranilate synthase 2, EC 4.1.3.27
   chorismate + Ammonium => anthranilate + H2O + H+ + Pyruvate  (cytosol)
   Genes: 575587.3.peg.2338 and 575587.3.peg.373